EMBL GEMs Obesumbacterium proteus DSM 2777: Inorganic Ion Transport and Metabolism
Organism: Obesumbacterium proteus DSM 2777
57 reactions and 58 genes.
The model file names no subsystems; reactions are grouped by the subsystem or pathway that their identifiers have in BiGG, VMH, KEGG or MetaCyc, so a group may be only a fragment of its pathway.

- Arsenate + 2 Reduced glutathione → Arsenite + Oxidized glutathione + H2O in the cytosol. Arsenate reductase (EC 1.20.4.1), encoded by WP_061554874.1.
- Calcium [cytosol] + H+ [periplasm] → H+ [cytosol] + Calcium [periplasm]. Calcium (Ca+2) transport out via proton antiport (periplasm), encoded by WP_025801707.1.
- Calcium [cytosol] + Sodium [periplasm] ⇌ Sodium [cytosol] + Calcium [periplasm]. Calcium / sodium antiporter (1:1), encoded by XK97_RS20425 or WP_061553481.1.
- H+ [cytosol] + 2 Chloride [periplasm] → 2 Chloride [cytosol] + H+ [periplasm]. Chloride transport out via proton antiport (2:1) (periplasm), encoded by WP_061554559.1 or WP_061555071.1.
- 4 Cu+ + 4 H+ + O2 → 4 Cu2+ + 2 H2O in the periplasm. Cuprous Oxidase (Cu+1) (EC 1.16.3), encoded by WP_061553563.1.
- Cu2+ [periplasm] → Cu2+ [cytosol]. Copper transport in via permease (no H+), encoded by WP_061555168.1.
- Hydrogen cyanide + Thiosulfate → H+ + Sulfite + Thiocyanate in the periplasm. Cyanide sulfurtransferase (periplasmic) (EC 2.8.1.1), encoded by WP_046458970.1 or WP_061554761.1.
- Reduced FMN + Isethionic acid + O2 → FMN + Glycolaldehyde + H+ + H2O + Sulfite in the cytosol. FMNH2-dependent monooxygenase (EC 1.14.14.5), encoded by WP_061554568.1.
- Reduced FMN + Methanesulfonate + O2 → Formaldehyde + FMN + H+ + H2O + Sulfite in the cytosol. FMNH2-dependent monooxygenase (methanesulfonate) (EC 1.14.14.5), encoded by WP_061554568.1.
- Ethanesulfonate + Reduced FMN + O2 → Acetaldehyde + FMN + H+ + H2O + Sulfite in the cytosol. FMNH2-dependent monooxygenase (ethanesulfonate), encoded by WP_061554568.1.
- Butanesulfonate + Reduced FMN + O2 → Butanal + FMN + H+ + H2O + Sulfite in the cytosol. FMNH2-dependent monooxygenase (butanesulfonate) (EC 1.14.14.5), encoded by WP_061554568.1.
- Reduced FMN + O2 + Sulfoacetate → FMN + Glyoxylate + H+ + H2O + Sulfite in the cytosol. FMNH2-dependent monooxygenase (sulfoacetate), encoded by WP_061554568.1.
- ATP [cytosol] + H2O [cytosol] + Fe(III)dicitrate [periplasm] → ADP [cytosol] + 2 Citrate [cytosol] + Fe3+ [cytosol] + H+ [cytosol] + Phosphate [cytosol]. Iron transport from ferric-dicitrate via ABC system (periplasm), encoded by WP_061553585.1 and WP_061553586.1 and WP_061555350.1.
- ATP [cytosol] + H2O [cytosol] + Fe-enterobactin [periplasm] → ADP [cytosol] + Fe-enterobactin [cytosol] + H+ [cytosol] + Phosphate [cytosol]. Fe-enterobactin transport via ABC system (periplasm) (EC 3.6.3.34), no gene assigned.
- 2 Fe-enterobactin + Reduced riboflavin → 2 Enterochelin + 2 Fe2+ + 2 H+ + Riboflavin in the cytosol. Fe-enterobactin reduction (Fe(III)-unloading), no gene assigned.
- Fe2+ [cytosol] + H+ [periplasm] → H+ [cytosol] + Fe2+ [periplasm]. Iron (Fe+2) transport out via proton antiport (periplasm), encoded by WP_061553169.1.
- ATP [cytosol] + H2O [cytosol] + Fe2+ [periplasm] → ADP [cytosol] + Fe2+ [cytosol] + H+ [cytosol] + Phosphate [cytosol]. Iron (II) transport via ABC system (periplasm), encoded by WP_061553311.1.
- Fe2+ [periplasm] + H+ [periplasm] → Fe2+ [cytosol] + H+ [cytosol]. Iron (II) transport in via proton symport (periplasm), encoded by WP_061554125.1.
- Fe2+ [periplasm] → Fe2+ [cytosol]. Iron (+2) transport in via permease (no H+), encoded by WP_061555168.1.
- 4 Fe2+ + 4 H+ + O2 → 4 Fe3+ + 2 H2O in the periplasm. Ferroxidase (EC 1.16.3.1), encoded by WP_061553563.1.
- Enterochelin [periplasm] + H+ [periplasm] → H+ [cytosol] + Enterochelin [extracellular space]. Enterochelin transport (secretion periplasm), encoded by WP_046459652.1 or WP_061553010.1.
- Reduced riboflavin + 2 Ferrioxamine-G-fe → 2 Fe2+ + 2 H+ + Riboflavin + 2 Ferrioxamine-G in the cytosol. Ferrioxamine Fe III reduction and offloading, no gene assigned.
- Hg2+ [cytosol] + H+ [periplasm] → H+ [cytosol] + Hg2+ [periplasm]. Mercury (Hg+2) transport out via proton antiport (periplasm), encoded by WP_061553169.1.
- Magnesium [periplasm] → Magnesium [cytosol]. Magnesium (+2) transport in via diffusion, encoded by corA.
- ATP [cytosol] + H2O [cytosol] + Magnesium [periplasm] → ADP [cytosol] + H+ [cytosol] + Magnesium [cytosol] + Phosphate [cytosol]. Magnesium (Mg+2) ABC transporter (ubtake, periplasm) (EC 3.6.3.2), encoded by WP_025798259.1 or mgtA or WP_061553664.1.
- ATP [cytosol] + H2O [cytosol] + Molybdate [periplasm] → ADP [cytosol] + H+ [cytosol] + Molybdate [cytosol] + Phosphate [cytosol]. Molybdate transport via ABC system (periplasm) (EC 3.6.3.29), encoded by (cysA and cysW and WP_061554113.1) or (cysA and cysW and WP_061554112.1 and WP_061554113.1) or (mlaF and cysW and WP_061553171.1 and WP_061554113.1) or (mlaF and cysW and WP_061554112.1 and WP_061554113.1).
- Nitrous oxide [periplasm] ⇌ Nitrous oxide [cytosol]. Nitrious oxide transport (diffusion), spontaneous (no gene).
- 2 Sodium [cytosol] + 3 H+ [periplasm] → 3 H+ [cytosol] + 2 Sodium [periplasm]. Sodium proton antiporter (H:NA is 1.5) (periplasm), encoded by WP_061553860.1.
- Sodium [cytosol] + 2 H+ [periplasm] → 2 H+ [cytosol] + Sodium [periplasm]. Sodium proton antiporter (H:NA is 2) (periplasm), encoded by WP_061553519.1.
- Sodium [cytosol] + H+ [periplasm] → H+ [cytosol] + Sodium [periplasm]. Sodium transport out via proton antiport (cytoplasm to periplasm), encoded by WP_025801707.1 or WP_061553007.1 or WP_061553204.1.
- Ammonium [periplasm] ⇌ Ammonium [cytosol]. Ammonia reversible transport (periplasm), encoded by WP_061555442.1 (can also be spontaneous).
- Nitric oxide [periplasm] ⇌ Nitric oxide [cytosol]. NO transport (diffusion), spontaneous (no gene).
- O2 [periplasm] ⇌ O2 [cytosol]. O2 transport via diffusion (periplasm), spontaneous (no gene).
- H+ [periplasm] + Phosphate [periplasm] ⇌ H+ [cytosol] + Phosphate [cytosol]. Phosphate reversible transport via symport (periplasm), encoded by pitA.
- ATP [cytosol] + H2O [cytosol] + Phosphate [periplasm] → ADP [cytosol] + H+ [cytosol] + 2 Phosphate [cytosol]. Phosphate transport via ABC system (uptake, periplasm) (EC 3.6.3.27), encoded by (pstB and pstC and WP_046459652.1 and WP_061553088.1) or (WP_061554880.1 and WP_061554881.1 and WP_061554884.1 and WP_061555440.1).
- ATP [cytosol] + H2O [cytosol] + Salmochelin-S4-Fe-III [periplasm] → ADP [cytosol] + H+ [cytosol] + Phosphate [cytosol] + Salmochelin-S4-Fe-III [cytosol]. Salmochelin S4 Fe III transport via ABC system periplasm, no gene assigned.
- Reduced riboflavin + 2 Salmochelin-S4-Fe-III → 2 Fe2+ + 2 H+ + Riboflavin + 2 Salmochelin-S4 in the cytosol. Salmochelin S4 Fe III reduction Fe III unloading, no gene assigned.
- H+ [periplasm] + Salmochelin-S4 [periplasm] → H+ [cytosol] + Salmochelin-S4 [extracellular space]. Salmochelin S4 transport secretion periplasm, no gene assigned.
- H+ [periplasm] + Sulfate [periplasm] → H+ [cytosol] + Sulfate [cytosol]. Sulfate transport in via proton symport (periplasm to cytoplasm), encoded by WP_061553831.1.
- ATP [cytosol] + H2O [cytosol] + Sulfate [periplasm] → ADP [cytosol] + H+ [cytosol] + Phosphate [cytosol] + Sulfate [cytosol]. Sulfate transport via ABC system (periplasm) (EC 3.6.3.25), encoded by (cysA and cysW and WP_061554113.1) or (cysA and cysW and WP_061554112.1 and WP_061554113.1) or (mlaF and cysW and WP_061553171.1 and WP_061554113.1) or (mlaF and cysW and WP_061554112.1 and WP_061554113.1).
- ATP [cytosol] + H2O [cytosol] + Thiosulfate [periplasm] → ADP [cytosol] + H+ [cytosol] + Phosphate [cytosol] + Thiosulfate [cytosol]. Thiosulfate transport via ABC system (periplasm) (EC 3.6.3.25), encoded by (cysA and cysW and WP_061554113.1) or (cysA and cysW and WP_061554112.1 and WP_061554113.1) or (mlaF and cysW and WP_061553171.1 and WP_061554113.1) or (mlaF and cysW and WP_061554112.1 and WP_061554113.1).
- Cadmium [cytosol] + H+ [periplasm] → H+ [cytosol] + Cadmium [periplasm]. Cadmium (Cd+2) transport out via proton antiport (periplasm), encoded by WP_061553169.1 or WP_061554086.1.
- Cadmium [periplasm] → Cadmium [cytosol]. Cadmium (+2) transport in via permease (no H+), encoded by WP_061555168.1.
- Co2+ [cytosol] + H+ [periplasm] → H+ [cytosol] + Co2+ [periplasm]. Cobalt (Co+2) transport out via proton antiport (periplasm), encoded by WP_061553169.1 or WP_061554086.1.
- Co2+ [periplasm] → Co2+ [cytosol]. Cobalt transport in via permease (no H+), encoded by corA or WP_061555168.1.
- H+ [periplasm] + Potassium [periplasm] → H+ [cytosol] + Potassium [cytosol]. Potassium transport in via proton symport (periplasm), encoded by trkA or kch or WP_061553083.1 or (trkH and trkA) or (trkA and WP_061554664.1) or (trkH and trkA and WP_061554664.1).
- Potassium [cytosol] + H+ [periplasm] → H+ [cytosol] + Potassium [periplasm]. Potassium transport out via proton antiport (periplasm), encoded by kefC or WP_025801707.1 or WP_039185889.1 or WP_061553204.1 or WP_061553339.1 or WP_061554067.1.
- Mn2+ [cytosol] + H+ [periplasm] → H+ [cytosol] + Mn2+ [periplasm]. Manganese (Mn+2) transport out via proton antiport (periplasm), encoded by WP_061553169.1 or WP_061554086.1.
- Mn2+ [periplasm] → Mn2+ [cytosol]. Manganese transport in via permease (no H+), encoded by WP_061555168.1.
- Nickel [cytosol] + H+ [periplasm] → H+ [cytosol] + Nickel [periplasm]. Nickle (Ni+2) transport out via proton antiport (periplasm), encoded by WP_061553169.1 or WP_061554086.1.
- Nickel [periplasm] → Nickel [cytosol]. Nickel (+2) transport in via permease (no H+), encoded by corA.
- ATP [cytosol] + H2O [cytosol] + Nickel [periplasm] → ADP [cytosol] + H+ [cytosol] + Nickel [cytosol] + Phosphate [cytosol]. Nickel transport via ABC system (uptake, periplasm) (EC 3.6.3.24), encoded by mgtA.
- H+ [periplasm] + Nitrite [periplasm] ⇌ H+ [cytosol] + Nitrite [cytosol]. Nitrite transport in via proton symport, reversible (periplasm), encoded by WP_061553322.1 or WP_061555441.1.
- Nitrite [cytosol] + Nitrate [periplasm] → Nitrate [cytosol] + Nitrite [periplasm]. Nitrate transport in via nitrite antiport (periplasm), encoded by WP_061555441.1.
- Zinc [cytosol] + H+ [periplasm] → H+ [cytosol] + Zinc [periplasm]. Zinc (Zn+2) transport out via proton antiport (periplasm), encoded by WP_061553169.1 or WP_061554086.1.
- Zinc [periplasm] → Zinc [cytosol]. Zinc transport in via permease (no H+), encoded by WP_061555168.1.
- ATP [cytosol] + H2O [cytosol] + Zinc [periplasm] → ADP [cytosol] + H+ [cytosol] + Phosphate [cytosol] + Zinc [cytosol]. Zinc (Zn+2) transport via ABC system (periplasm) (EC 3.6.3.5), encoded by znuB and WP_061553845.1 and WP_061555372.1.